Valine, leucine, and isoleucine metabolism in Escherichia coli ThroopD
Subsystem of AGORA2 Escherichia coli ThroopD, a genome-scale metabolic model of Escherichia coli ThroopD, version 2.01. It holds 29 reactions and 29 genes.

reaction | equation | compartment | EC | gene rule | PMID
ACOADH2: acyl-CoA dehydrogenase (Isobutiryl-CoA) | 2 isobutyryl-CoA(4-) + O2 -> 2 2-Methylprop-2-enoyl-CoA + 2 H2O | cytosol | 1.3.8.1 | ECTHROOPD_RS04795 | -
DHAD1: dihydroxy-acid dehydratase (2,3-dihydroxy-3-methylbutanoate) | (R)-2,3-Dihydroxy-3-methylbutanoate -> 3-methyl-2-oxobutanoate + H2O | cytosol | 4.2.1.9 | 1116001.3.4661.peg | -
3MOBS: 3-methyl-2-oxobutanoate synthase | 3-Carboxy-3-hydroxy-4-methylpentanoate + CoA + H+ <-> 3-methyl-2-oxobutanoate + Acetyl-CoA + H2O | cytosol | 2.3.3.13, 4.1.3.12 | 1116001.3.193.peg | -
VALTA: Valine Transaminase | 2-Oxoglutarate + L-valine <-> 3-methyl-2-oxobutanoate + L-glutamate | cytosol | 2.6.1.42, 2.6.1.6 | 1116001.3.4660_18.peg | -
VPAMTr: Valine-pyruvate aminotransferase, reversible | Pyruvate + L-valine <-> 3-methyl-2-oxobutanoate + L-alanine | cytosol | 2.6.1.66 | 1116001.3.4453.peg | -
ILETA: Isoleucine Transaminase | 2-Oxoglutarate + L-isoleucine <-> 3-methyl-2-oxopentanoate + L-glutamate | cytosol | 2.6.1.42 | 1116001.3.4660_18.peg | -
OIVD3: 2-oxoisovalerate dehydrogenase (acylating; 3-methyl-2-oxopentanoate) | 3-methyl-2-oxopentanoate + CoA + NAD+ -> 2-methylbutanoyl-CoA(4-) + CO2 + NADH | cytosol | 1.2.1.25 | - | -
ACOAD20: (S)-2-methylbutanoyl-CoA:oxygen 2,3-oxidoreductase | 2 2-methylbutanoyl-CoA(4-) + O2 -> 2 2-methylcrotonoyl-CoA(4-) + 2 H2O | cytosol | 1.3.8.1 | ECTHROOPD_RS04795 | -
LEUTA: Leucine Transaminase | 2-Oxoglutarate + L-leucine <-> 4-methyl-2-oxopentanoate + L-glutamate | cytosol | 2.6.1.42, 2.6.1.6, 2.6.1.67 | 1116001.3.4660_18.peg | -
OIVD1r: 2-oxoisovalerate dehydrogenase (acylating; 4-methyl-2-oxopentaoate) | 4-methyl-2-oxopentanoate + CoA + NAD+ <-> CO2 + Isovaleryl-CoA + NADH | cytosol | 1.2.1.25 | - | -
HIBD: 3 hydroxyisobutyrate dehydrogenase | 3-hydroxy-2-methylpropanoate + NAD+ -> 2-methyl-3-oxopropanoate + H+ + NADH | cytosol | 1.1.1.31 | ECTHROOPD_RS23570 or ECTHROOPD_RS14110 | -
IPMD2: (2R,3S)-3-methylmalate:NAD+ oxidoreductase | D-erythro-3-Methylmalate + NAD+ -> 2-Oxobutanoate + CO2 + NADH | cytosol | - | 1116001.3.192.peg | -
ACHBPL: (S)-2-Aceto-2-hydroxybutanoate pyruvate-lyase (carboxylating) | 2-Oxobutanoate + Hydroxy ethyl Thiamin diphosphate <-> (S)-2-Aceto-2-hydroxybutanoate + Thiamine diphosphate | cytosol | 2.2.1.6 | 1116001.3.197_6.peg or 1116001.3.198_7.peg or 1116001.3.4561_7.peg or 1116001.3.4562_6.peg or 1116001.3.4658_6.peg or 1116001.3.4659_7.peg | -
2AHBUTI: (S)-2-Aceto-2-hydroxybutanoate isomerase | (S)-2-Aceto-2-hydroxybutanoate <-> (R)-3-Hydroxy-3-methyl-2-oxopentanoate | cytosol | 1.1.1.86, 5.4.99.3 | ECTHROOPD_RS23215 | -
23DHMPO: (R)-2,3-Dihydroxy-3-methylpentanoate:NADP+ oxidoreductase | (R)-2,3-Dihydroxy-3-methylpentanoate + NADP+ <-> (R)-3-Hydroxy-3-methyl-2-oxopentanoate + H+ + NADPH | cytosol | 1.1.1.86 | ECTHROOPD_RS23215 | -
KARA2: ketol-acid reductoisomerase (2-Acetolactate) | (S)-2-Aceto-2-hydroxybutanoate + H+ + NADPH <-> (R)-2,3-Dihydroxy-3-methylpentanoate + NADP+ | cytosol | 1.1.1.86 | 1116001.3.4664.peg | -
DHAD2: Dihydroxy-acid dehydratase (2,3-dihydroxy-3-methylpentanoate) | (R)-2,3-Dihydroxy-3-methylpentanoate -> 3-methyl-2-oxopentanoate + H2O | cytosol | 4.2.1.9 | 1116001.3.4661.peg | -
ACLS_a: pyruvatethiamin diphosphate acetaldehydetransferase | H+ + Pyruvate + Thiamine diphosphate -> CO2 + Hydroxy ethyl Thiamin diphosphate | cytosol | 2.2.1.6 | ((ECTHROOPD_RS00970 or ECTHROOPD_RS22665 or ECTHROOPD_RS23190) and (ECTHROOPD_RS23185 or ECTHROOPD_RS22670 or ECTHROOPD_RS00965)) or ECTHROOPD_RS01150 | -
ACLS_b: 2-Acetolactate pyruvate-lyase (carboxylating) | (S)-2-Acetolactate + Thiamine diphosphate <-> Hydroxy ethyl Thiamin diphosphate + Pyruvate | cytosol | 2.2.1.6 | 1116001.3.197_6.peg or 1116001.3.198_7.peg or 1116001.3.4561_7.peg or 1116001.3.4562_6.peg or 1116001.3.4658_6.peg or 1116001.3.4659_7.peg | -
LPAMS: Lipoamide synthase | S-Acetyldihydrolipoamide + Thiamine diphosphate -> Hydroxy ethyl Thiamin diphosphate + lipoamide | cytosol | 1.2.4.1 | ECTHROOPD_RS01150 | -
IPMDr: 3-isopropylmalate dehydrogenase (EC 1.1.1.85) | 3-Carboxy-2-hydroxy-4-methylpentanoate + NAD+ <-> 3-Carboxy-4-methyl-2-oxopentanoate + H+ + NADH | cytosol | 1.1.1.85 | 1116001.3.192.peg | -
OMCDC: 2-Oxo-4-methyl-3-carboxypentanoate decarboxylation | 3-Carboxy-4-methyl-2-oxopentanoate + H+ -> 4-methyl-2-oxopentanoate + CO2 | cytosol | 1.1.1.85 | - | -
IPPMIa: 3-isopropylmalate dehydratase | 3-Carboxy-2-hydroxy-4-methylpentanoate <-> 2-Isopropylmaleate + H2O | cytosol | 4.2.1.33 | 1116001.3.190_16.peg or 1116001.3.191_15.peg | -
IPPMIb: 2-isopropylmalate hydratase | 2-Isopropylmaleate + H2O <-> 3-Carboxy-3-hydroxy-4-methylpentanoate | cytosol | 4.2.1.33 | 1116001.3.190_16.peg or 1116001.3.191_15.peg | -
KARA1: ketol-acid reductoisomerase (2,3-dihydroxy-3-methylbutanoate) | (R)-2,3-Dihydroxy-3-methylbutanoate + NADP+ <-> (S)-2-Acetolactate + H+ + NADPH | cytosol | 1.1.1.86 | 1116001.3.4664.peg | -
ALACI: (S)-2-Acetolactate isomerase | (S)-2-Acetolactate <-> 2-Oxo-3-hydroxyisovalerate | cytosol | 5.4.99.3, 1.1.1.86 | 1116001.3.4664.peg | -
KARA3: ketol-acid reductoisomerase (2,3-dihydroxy-3-methylbutanoate) | (R)-2,3-Dihydroxy-3-methylbutanoate + NADP+ <-> 2-Oxo-3-hydroxyisovalerate + H+ + NADPH | cytosol | 1.1.1.86 | 1116001.3.4664.peg | -
MACCOAT: 2-Methylacetyl-CoA thiolase | 2-methylacetoacetyl-CoA(4-) + CoA -> Acetyl-CoA + Propanoyl-CoA | cytosol | 2.3.1.16 | ECTHROOPD_RS13525 or ECTHROOPD_RS14115 or ECTHROOPD_RS23565 | -
MMCD: Methylmalonyl Coenzyme A Decarboxylase | H+ + (S)-methylmalonyl-CoA(5-) -> CO2 + Propanoyl-CoA | cytosol | 4.1.1.9 | ECTHROOPD_RS18550 | -